Galactose metabolism in Enterococcus faecalis TX0104
Subsystem of AGORA 1.03 Enterococcus faecalis TX0104, a genome-scale metabolic model of Enterococcus faecalis TX0104. It holds 8 reactions and 10 genes.

- 6-Phospho-D-galactose ⇌ D-Tagatose 6-phosphate in the cytosol. galactose-6-phosphate isomerase, encoded by 491074.3.peg.462 and 491074.3.peg.463.
- H2O + Lactose → D-Galactose + D-glucose in the cytosol. b-galactosidase (EC 3.2.1.108, 3.2.1.23), no gene assigned.
- ATP + D-Galactose → ADP + (2R,3R,4S,5R,6R)-3,4,5-trihydroxy-6-(hydroxymethyl)oxan-2-yl phosphate + H+ in the cytosol. Galactokinase, encoded by 491074.3.peg.182.
- (2R,3R,4S,5R,6R)-3,4,5-trihydroxy-6-(hydroxymethyl)oxan-2-yl phosphate + H+ + UTP ⇌ Diphosphate + UDP-D-galactose(2-) in the cytosol. Galactose-1-Phosphate Uridylyltransferase (EC 2.7.7.10, 2.7.7.64), encoded by 491074.3.peg.1048 or 491074.3.peg.392.
- UDPglucose ⇌ UDP-D-galactose(2-) in the cytosol. UDPglucose 4-Epimerase (EC 5.1.3.2), encoded by 491074.3.peg.2546 or 491074.3.peg.2954.
- (2R,3R,4S,5R,6R)-3,4,5-trihydroxy-6-(hydroxymethyl)oxan-2-yl phosphate + UDPglucose ⇌ D-Glucose 1-phosphate + UDP-D-galactose(2-) in the cytosol. UDPglucose-Hexose-1-Phosphate Uridylyltransferase (EC 2.7.7.12), no gene assigned.
- D-Glucose 1-phosphate + H+ + UTP ⇌ Diphosphate + UDPglucose in the cytosol. UTP-Glucose-1-Phosphate Uridylyltransferase, encoded by 491074.3.peg.356.
- D-Tagatose 1,6-biphosphate ⇌ Dihydroxyacetone phosphate + Glyceraldehyde 3-phosphate in the cytosol. Tagatose-bisphosphate aldolase (EC 4.1.2.40), encoded by 491074.3.peg.1221 or 491074.3.peg.439.

Genes: 491074.3.peg.462, 491074.3.peg.463, 491074.3.peg.182, 491074.3.peg.1048, 491074.3.peg.392, 491074.3.peg.356, 491074.3.peg.1221, 491074.3.peg.439, 491074.3.peg.2546, 491074.3.peg.2954